# Cardiolipin Biosynthesis CL(8:0/12:0/i-18:0/a-25:0) (SMP0305358)

Organism: Mus musculus
Category: Metabolite Pathway / Metabolic

## Description
Cardiolipin (CL) is an important component of the inner mitochondrial membrane where it constitutes about 20% of the total lipid composition. It is essential for the optimal function of numerous enzymes that are involved in mitochondrial energy metabolism (Wikipedia). Cardiolipin biosynthesis occurs mainly in the mitochondria, but there also exists an alternative synthesis route for CDP-diacylglycerol that takes place in the endoplasmic reticulum. This second route may supplement this pathway. All membrane-localized enzymes are coloured dark green in the image. First, dihydroxyacetone phosphate (or glycerone phosphate) from glycolysis is used by the cytosolic enzyme glycerol-3-phosphate dehydrogenase [NAD(+)] to synthesize sn-glycerol 3-phosphate. Second, the mitochondrial outer membrane enzyme glycerol-3-phosphate acyltransferase esterifies an acyl-group to the sn-1 position of sn-glycerol 3-phosphate to form 1-acyl-sn-glycerol 3-phosphate (lysophosphatidic acid or LPA). Third, the enzyme 1-acyl-sn-glycerol-3-phosphate acyltransferase converts LPA into phosphatidic acid (PA or 1,2-diacyl-sn-glycerol 3-phosphate) by esterifying an acyl-group to the sn-2 position of the glycerol backbone. PA is then transferred to the inner mitochondrial membrane to continue cardiolipin synthesis. Fourth, magnesium-dependent phosphatidate cytidylyltransferase catalyzes the conversion of PA into CDP-diacylglycerol. Fifth, CDP-diacylglycerol--glycerol-3-phosphate 3-phosphatidyltransferase synthesizes phosphatidylglycerophosphate (PGP). Sixth, phosphatidylglycerophosphatase and protein-tyrosine phosphatase dephosphorylates PGP to form phosphatidylglycerol (PG). Last, cardiolipin synthase catalyzes the synthesis of cardiolipin by transferring a phosphatidyl group from a second CDP-diacylglycerol to PG. It requires a divalent metal cation cofactor.

## Reactions among these elements
1. Dihydroxyacetone phosphate + NADH => Glycerol 3-phosphate + NAD; enzyme: Glycerol-3-phosphate dehydrogenase [NAD(+)], cytoplasmic (Gpd1)
2. Octanoyl-CoA + Glycerol 3-phosphate => Coenzyme A + LysoPA(8:0/0:0); enzyme: Glycerol-3-phosphate acyltransferase (Gpam)
3. LysoPA(8:0/0:0) + Lauroyl-CoA => Coenzyme A + PA(8:0/12:0); enzyme: 1-Acyl-sn-glycerol-3-phosphate acyltransferase epsilon

## Proteins
Glycerol-3-phosphate dehydrogenase [NAD(+)], cytoplasmic (Gpd1, P13707); Glycerol-3-phosphate dehydrogenase [NAD(+)], cytoplasmic (Gpd1, Q5DTS5); 1-Acyl-sn-glycerol-3-phosphate acyltransferase epsilon (Agpat5, Q9D1E8); 1-acyl-sn-glycerol-3-phosphate acyltransferase epsilon (Agpat5, Q8CGN6); Phosphatidate cytidylyltransferase 2 (Cds2, Q99L43); Phosphatidate cytidylyltransferase 2 (Cds2, Q6NSU1); CDP-diacylglycerol--glycerol-3-phosphate 3-phosphatidyltransferase, mitochondrial (Pgs1, Q8BHF7); CDP-diacylglycerol--glycerol-3-phosphate 3-phosphatidyltransferase, mitochondrial (Pgs1, Q8R4R7); Phosphatidylglycerophosphatase and protein-tyrosine phosphatase 1 (Ptpmt1, Q66GT5); Phosphatidylglycerophosphatase and protein-tyrosine phosphatase 1 (Ptpmt1, Q9D622); Glycerol-3-phosphate acyltransferase; Cardiolipin synthase

## Genes in the diagram
Gpam, Crls1

## Metabolites
CDP-DG(i-18:0/a-25:0); Coenzyme A; Cytidine monophosphate; Cytidine triphosphate; Dihydroxyacetone phosphate; Glycerol 3-phosphate; Hydrogen Ion; Lauroyl-CoA; LysoPA(8:0/0:0); NAD; NADH; Octanoyl-CoA; PA(8:0/12:0); PG(16:0/16:0); Phosphate; Pyrophosphate; Water

## References
PMID 3027100, PMID 3755721, PMID 3015943, PMID 1721057, PMID 16682971, PMID 16141072